Reactions with no subsystem in an organism or community that the file does not name
Subsystem of JB_bin_3_pep (JianfengLiu1/Biohydrogen_GEMs_iMeta), a genome-scale metabolic model of an organism or community that the file does not name. It holds 144 reactions and 4 genes.

1. Cysteine lyase (nadph) (CYSLY3)
   L-Cysteine + H+ + NADPH => L-Alanine + Hydrogen sulfide + NADP+  (cytosol)
   Genes: JB_bin_3_GM001829

2. Biomass reaction (Growth)
   0.000223 10-Formyltetrahydrofolate + 0.513689 L-Alanine + 0.000223 S-Adenosyl-L-methionine + 0.295792 L-Arginine + 0.241055 L-Asparagine + 0.241055 L-Aspartate + 54.1248 ATP + 0.005205 Calcium + 0.005205 Chloride + 0.000576 CoA + 0.0001 Co2+ + 0.133508 CTP + 0.000709 Copper + 0.09158 L-Cysteine + 0.026166 DATP + 0.027017 DCTP + 0.027017 DGTP + 0.026166 DTTP + 0.000223 FAD + 0.006715 Fe2+ + 0.007808 Iron (Fe3+) + 0.26316 L-Glutamine + 0.26316 L-Glutamate + 0.612638 Glycine + 0.215096 GTP + 48.6015 H2O + 0.094738 L-Histidine + 0.290529 L-Isoleucine + 0.195193 Potassium + 0.450531 L-Leucine + 0.343161 L-Lysine + 0.153686 L-Methionine + 0.008675 Magnesium + 0.000223 5,10-Methylenetetrahydrofolate + 0.000691 Manganese + 0.0001 Menaquinol 8 + 0.001831 NAD+ + 0.000447 NADP+ + 0.185265 L-Phenylalanine + 0.221055 L-Proline + 0.000223 Pyridoxal 5'-phosphate + 0.000223 Riboflavin C17H20N4O6 + 0.215792 L-Serine + 0.004338 Sulfate + 0.000223 5,6,7,8-Tetrahydrofolate + 0.000223 Thiamine diphosphate + 0.253687 L-Threonine + 0.056843 L-Tryptophan + 0.137896 L-Tyrosine + 0.1 Undecaprenyl-diphospho-N-acetylmuramoyl-(N-acetylglucosamine)-L-ala-D-glu-meso-2,6-diaminopimeloyl-D-ala-D-ala + 0.144104 UTP + 0.423162 L-Valine + 0.000341 Zinc => 53.95 ADP + 53.95 H+ + 53.9457 Phosphate + 0.773903 Diphosphate  (cytosol)

3. Glutamate dehydrogenase (NADP) (GLUDy_1)
   L-Glutamate + H2O + NADP+ <=> 2-Oxoglutarate + 2 H+ + NADPH + Ammonia  (cytosol)
   Genes: JB_bin_3_GM001785

4. Metb1 (rev) (METB2)
   O Acetyl L homoserine + L-Cysteine <=> Acetate + L-Cystathionine + H+  (cytosol)

5. NADH oxidase (NOX), EC 1.6.3.1, 1.6.3.3
   H+ + NADH + O2 => Hydrogen peroxide + NAD+  (cytosol)
   Genes: JB_bin_3_GM001852 and JB_bin_3_GM001853

6. 2-3-dihydroxybenzoylserine trimer Exchange (EX_23dhbzs3_e)
   2-3-dihydroxybenzoylserine trimer <=>  (extracellular space)

7. 3'-GMP exchange (EX_3gmp_e)
   Guanosine 3 phosphate <=>  (extracellular space)

8. L-alanine-D-glutamate-meso-2,6-diaminoheptanedioate-D-alanine exchange (EX_LalaDgluMdapDala_e)
   L-alanine-D-glutamate-meso-2,6-diaminoheptanedioate-D-alanine <=>  (extracellular space)

9. L-alanine-D-glutamate-meso-2,6-diaminoheptanedioate exchange (EX_LalaDgluMdap_e)
   L-alanine-D-glutamate-meso-2,6-diaminoheptanedioate <=>  (extracellular space)

10. Alpha L Arabinan exchange (EX_Larab_e)
   Alpha L Arabinan <=>  (extracellular space)

11. Acetate exchange (EX_ac_e)
   Acetate <=>  (extracellular space)

12. Acetaldehyde exchange (EX_acald_e)
   Acetaldehyde <=>  (extracellular space)

13. N-Acetyl-D-mannosamine exchange (EX_acmana_e)
   N-Acetyl-D-mannosamine <=>  (extracellular space)

14. N-Acetylneuraminate exchange (EX_acnam_e)
   N-Acetylneuraminate <=>  (extracellular space)

15. EX actn R LPAREN e RPAREN (EX_actn__R_e)
   R Acetoin <=>  (extracellular space)

16. Ala L asp L exchange (EX_ala_L_asp__L_e)
   Ala L asp L <=>  (extracellular space)

17. Ala L glu L exchange (EX_ala_L_glu__L_e)
   Ala L glu L <=>  (extracellular space)

18. EX_ala_L_thr__L_e
   Ala-L-Thr-L <=>  (extracellular space)

19. D-Alanine exchange (EX_ala__D_e)
   D-Alanine <=>  (extracellular space)

20. L-Alanine exchange (EX_ala__L_e)
   L-Alanine <=>  (extracellular space)

21. Ala-gln exchange (EX_ala_gln_e)
   Ala-Gln <=>  (extracellular space)

22. Ala-His exchange (EX_ala_his_e)
   Ala-His <=>  (extracellular space)

23. Ala-leu exchange (EX_ala_leu_e)
   Ala-Leu <=>  (extracellular space)

24. L-alanylglycine exchange (EX_alagly_e)
   L-alanylglycine <=>  (extracellular space)

25. D-Allose exchange (EX_all__D_e)
   D-Allose <=>  (extracellular space)

26. N-Acetyl-D-glucosamine(anhydrous)N-Acetylmuramic acid exchange (EX_anhgm_e)
   N-Acetyl-D-glucosamine(anhydrous)N-Acetylmuramic acid <=>  (extracellular space)

27. L-Arabinose exchange (EX_arab__L_e)
   L-Arabinose <=>  (extracellular space)

28. L-Arginine exchange (EX_arg__L_e)
   L-Arginine <=>  (extracellular space)

29. L-Asparagine exchange (EX_asn__L_e)
   L-Asparagine <=>  (extracellular space)

30. L-Aspartate exchange (EX_asp__L_e)
   L-Aspartate <=>  (extracellular space)

31. Butanol exchange (EX_btoh_e)
   Butanol <=>  (extracellular space)

32. Benzoate exchange (EX_bz_e)
   Benzoate <=>  (extracellular space)

33. Calcium exchange (EX_ca2_e), EC 3.6.3.8
   Calcium <=>  (extracellular space)

34. Cys-Gly exchange (EX_cgly_e)
   Cys Gly <=>  (extracellular space)

35. Choline exchange (EX_chol_e)
   Choline <=>  (extracellular space)

36. EX chols LPAREN e RPAREN (EX_chols_e)
   Choline sulfate <=>  (extracellular space)

37. Citrate exchange (EX_cit_e)
   Citrate <=>  (extracellular space)

38. Chloride exchange (EX_cl_e)
   Chloride <=>  (extracellular space)

39. Carboxymycobactin T  R8 carbon  final carbon is carboxyl group  exchange (EX_cmcbtt_e)
   Carboxymycobactin T (R=8 carbon, final carbon is carboxyl group) <=>  (extracellular space)

40. CO2 exchange (EX_co2_e)
   CO2 <=>  (extracellular space)

41. EX co LPAREN e RPAREN (EX_co_e)
   Carbon monoxide <=>  (extracellular space)

42. EX coa LPAREN e RPAREN (EX_coa_e)
   CoA <=>  (extracellular space)

43. Co2+ exchange (EX_cobalt2_e)
   Co2+ <=>  (extracellular space)

44. Coprogen exchange (EX_cpgn_e)
   Coprogen <=>  (extracellular space)

45. Coprogen unloaded (no Fe(III)) exchange (EX_cpgn_un_e)
   Coprogen unloaded (no Fe(III)) <=>  (extracellular space)

46. Cu2+ exchange (EX_cu2_e)
   Copper <=>  (extracellular space)

47. L-Cysteine exchange (EX_cys__L_e)
   L-Cysteine <=>  (extracellular space)

48. Dextrin exchange (EX_dextrin_e)
   Dextrin <=>  (extracellular space)

49. Deoxy D Ribose exchange (EX_drib_e)
   Deoxyribose <=>  (extracellular space)

50. Enterochelin exchange (EX_enter_e)
   Enterochelin <=>  (extracellular space)

51. Iron III  chelated carboxymycobactin T  R8 carbon  final carbon is carboxyl group  exchange (EX_fcmcbtt_e)
   Iron(III) chelated carboxymycobactin T (R=8 carbon, final carbon is carboxyl group) <=>  (extracellular space)

52. Fe2+ exchange (EX_fe2_e)
   Fe2+ <=>  (extracellular space)

53. Fe3+ exchange (EX_fe3_e)
   Iron (Fe3+) <=>  (extracellular space)

54. Fe(III)dicitrate exchange (EX_fe3dcit_e)
   Fe(III)dicitrate <=>  (extracellular space)

55. 2-3-dihydroxybenzoylserine trimer-Fe-III Exchange (EX_fe3dhbzs3_e)
   2-3-dihydroxybenzoylserine trimer-Fe-III <=>  (extracellular space)

56. Fe(III)hydroxamate exchange (EX_fe3hox_e)
   Fe(III)hydroxamate <=>  (extracellular space)

57. Fe(III)hydoxamate, unloaded exchange (EX_fe3hox_un_e)
   Fe(III)hydoxamate, unloaded <=>  (extracellular space)

58. Iron III  chelated mycobactin T exchange (EX_fe3mcbtt_e)
   Iron III chelated mycobactin T <=>  (extracellular space)

59. Ferrypyoverdine  P putida KT2440 specific  exchange (EX_fe3pyovd_kt_e)
   Ferrypyoverdine P putida KT2440 specific <=>  (extracellular space)

60. Fe-enterobactin exchange (EX_feenter_e)
   Fe-enterobactin <=>  (extracellular space)

61. Ferroxamine exchange (EX_feoxam_e)
   Generic ferrioxamine-Fe-III <=>  (extracellular space)

62. Ferroxamine minus Fe(3) exchange (EX_feoxam_un_e)
   Ferroxamine minus Fe(3) <=>  (extracellular space)

63. L-Fucose exchange (EX_fuc__L_e)
   L-Fucose <=>  (extracellular space)

64. Glycerophosphoglycerol exchange (EX_g3pg_e)
   Glycerophosphoglycerol <=>  (extracellular space)

65. Beta D-Galactose exchange (EX_gal_bD_e)
   Beta D-Galactose <=>  (extracellular space)

66. D-Galacturonate exchange (EX_galur_e)
   D-Galacturonate <=>  (extracellular space)

67. Glycolaldehyde exchange (EX_gcald_e)
   Glycolaldehyde <=>  (extracellular space)

68. D-Glucose exchange (EX_glc__D_e)
   D-Glucose <=>  (extracellular space)

69. L-Glutamine exchange (EX_gln__L_e)
   L-Glutamine <=>  (extracellular space)

70. L-Glutamate exchange (EX_glu__L_e)
   L-Glutamate <=>  (extracellular space)

71. Beta-1,3/1,4-glucan (Barley, n=4, Glc beta1->3,4 Glc) exchange (EX_glucan4_e)
   Beta-1,3/1,4-glucan (Barley, n=4, Glc beta1->3,4 Glc) <=>  (extracellular space)

72. Beta-1,3/1,4-glucan (Barley, n=6, Glc beta1->3,4 Glc) exchange (EX_glucan6_e)
   Beta-1,3/1,4-glucan (Barley, n=6, Glc beta1->3,4 Glc) <=>  (extracellular space)

73. Gly asn L exchange (EX_gly_asn__L_e)
   Gly asn L <=>  (extracellular space)

74. Gly asp L exchange (EX_gly_asp__L_e)
   Gly asp L <=>  (extracellular space)

75. Gly-cys exchange (EX_gly_cys_e)
   Gly-Cys <=>  (extracellular space)

76. Glycine exchange (EX_gly_e)
   Glycine <=>  (extracellular space)

77. EX_gly_gln_e
   Gly-Gln <=>  (extracellular space)

78. Gly glu L exchange (EX_gly_glu__L_e)
   Gly glu L <=>  (extracellular space)

79. EX_gly_leu_e
   Gly-Leu <=>  (extracellular space)

80. Gly-met exchange (EX_gly_met_e)
   Gly-Met <=>  (extracellular space)

81. Gly-Phe exchange (EX_gly_phe_e)
   Gly-Phe <=>  (extracellular space)

82. Gly pro L exchange (EX_gly_pro__L_e)
   Gly pro L C7H12N2O3 <=>  (extracellular space)

83. Gly-tyr exchange (EX_gly_tyr_e)
   Gly-Tyr <=>  (extracellular space)

84. Glycine betaine exchange (EX_glyb_e)
   Glycine betaine <=>  (extracellular space)

85. EX_glyglygln_e
   Glycine-glycine-glutamine tripeptide <=>  (extracellular space)

86. Guanine exchange (EX_gua_e)
   Guanine <=>  (extracellular space)

87. Hydrogen peroxide exchange (EX_h2o2_e)
   Hydrogen peroxide <=>  (extracellular space)

88. H2O exchange (EX_h2o_e)
   H2O <=>  (extracellular space)

89. Hydrogen sulfide exchange (EX_h2s_e)
   Hydrogen sulfide <=>  (extracellular space)

90. H+ exchange (EX_h_e)
   H+ <=>  (extracellular space)

91. L-Histidine exchange (EX_his__L_e)
   L-Histidine <=>  (extracellular space)

92. EX_ibtol_e
   Isobutanol <=>  (extracellular space)

93. L-Isoleucine exchange (EX_ile__L_e)
   L-Isoleucine <=>  (extracellular space)

94. K+ exchange (EX_k_e)
   Potassium <=>  (extracellular space)

95. Lactose exchange (EX_lcts_e)
   Lactose <=>  (extracellular space)

96. L-Leucine exchange (EX_leu__L_e)
   L-Leucine <=>  (extracellular space)

97. Laminaribiose exchange (EX_lmn2_e)
   Laminaribiose <=>  (extracellular space)

98. L-Lysine exchange (EX_lys__L_e)
   L-Lysine <=>  (extracellular space)

99. EX_lysglugly_e
   Lysine-glutamine-glycine tripeptide <=>  (extracellular space)

100. L-Malate exchange (EX_mal__L_e)
   L-Malate <=>  (extracellular space)

101. Maltose exchange (EX_malt_e)
   Maltose <=>  (extracellular space)

102. EX malthp LPAREN e RPAREN (EX_malthp_e)
   Maltoheptaose <=>  (extracellular space)

103. Mannotetraose exchange (EX_manttr_e)
   Mannotetraose <=>  (extracellular space)

104. Mycobactin T exchange (EX_mcbtt_e)
   Mycobactin T <=>  (extracellular space)

105. Melibiose exchange (EX_melib_e)
   Melibiose <=>  (extracellular space)

106. Methanol exchange (EX_meoh_e)
   Methanol <=>  (extracellular space)

107. Met L ala L exchange (EX_met_L_ala__L_e)
   Met L ala L C8H16N2O3S <=>  (extracellular space)

108. D-Methionine exchange (EX_met__D_e)
   D-Methionine <=>  (extracellular space)

109. L-Methionine exchange (EX_met__L_e)
   L-Methionine <=>  (extracellular space)

110. Mg exchange (EX_mg2_e)
   Magnesium <=>  (extracellular space)

111. Mn2+ exchange (EX_mn2_e)
   Manganese <=>  (extracellular space)

112. Ammonia exchange (EX_nh4_e)
   Ammonium <=>  (extracellular space)

113. O2 exchange (EX_o2_e)
   O2 <=>  (extracellular space)

114. Ornithine exchange (EX_orn_e)
   Ornithine <=>  (extracellular space)

115. L-Phenylalanine exchange (EX_phe__L_e)
   L-Phenylalanine <=>  (extracellular space)

116. Phosphate exchange (EX_pi_e)
   Phosphate <=>  (extracellular space)

117. Propionate exchange (EX_ppa_e)
   Propionate (n-C3:0) <=>  (extracellular space)

118. Propanoyl phosphate exchange (EX_ppap_e)
   Propanoyl phosphate <=>  (extracellular space)

119. L-Proline exchange (EX_pro__L_e)
   L-Proline <=>  (extracellular space)

120. EX_prohisglu_e
   Proline-histidine-glutamine tripeptide <=>  (extracellular space)

121. Putrescine exchange (EX_ptrc_e)
   Putrescine <=>  (extracellular space)

122. Pyoverdine  P putida specific  exchange (EX_pyovd_kt_e)
   Pyoverdine P putida specific <=>  (extracellular space)

123. Raffinose exchange (EX_raffin_e)
   Raffinose <=>  (extracellular space)

124. D-Ribose exchange (EX_rib__D_e)
   D-Ribose <=>  (extracellular space)

125. Riboflavin exchange (EX_ribflv_e)
   Riboflavin C17H20N4O6 <=>  (extracellular space)

126. D-Serine exchange (EX_ser__D_e)
   D-Serine <=>  (extracellular space)

127. L-Serine exchange (EX_ser__L_e)
   L-Serine <=>  (extracellular space)

128. EX_serglugly_e
   Serine-glutamine-glycine tripeptide <=>  (extracellular space)

129. Sulfate exchange (EX_so4_e)
   Sulfate <=>  (extracellular space)

130. Spermidine exchange (EX_spmd_e)
   Spermidine <=>  (extracellular space)

131. Thiamin exchange (EX_thm_e)
   Thiamin <=>  (extracellular space)

132. L-Threonine exchange (EX_thr__L_e)
   L-Threonine <=>  (extracellular space)

133. Thymine exchange (EX_thym_e)
   Thymine <=>  (extracellular space)

134. L-Tryptophan exchange (EX_trp__L_e)
   L-Tryptophan <=>  (extracellular space)

135. L-Tyrosine exchange (EX_tyr__L_e)
   L-Tyrosine <=>  (extracellular space)

136. Undecaprenyl diphosphate exchange (EX_udcpdp_e)
   Undecaprenyl diphosphate <=>  (extracellular space)

137. Undecaprenyl phosphate exchange (EX_udcpp_e)
   Undecaprenyl phosphate <=>  (extracellular space)

138. UMP exchange (EX_ump_e)
   UMP <=>  (extracellular space)

139. Uracil exchange (EX_ura_e)
   Uracil <=>  (extracellular space)

140. L-Valine exchange (EX_val__L_e)
   L-Valine <=>  (extracellular space)

141. Xylotriose exchange (EX_xyl3_e)
   Xylotriose <=>  (extracellular space)

142. Xylan (4 backbone units, 1 glcur side chain) exchange (EX_xylan4_e)
   Xylan (4 backbone units, 1 glcur side chain) <=>  (extracellular space)

143. Xylobiose exchange (EX_xylb_e)
   Xylobiose <=>  (extracellular space)

144. Zinc exchange (EX_zn2_e)
   Zinc <=>  (extracellular space)

Genes: JB_bin_3_GM001829, JB_bin_3_GM001785, JB_bin_3_GM001852, JB_bin_3_GM001853